Pathway: Galactose metabolism - Microbacterium sp. Clip185
KEGG pathway mcli00052
Organism: Microbacterium sp. Clip185 (Prokaryotes > Bacteria > Actinomycetota > Microbacterium)
The steps and any description are KEGG's general ones. This genome's genes are matched to them by orthology.
Only part of this genome's gene assignments is listed here.
Class: Metabolism > Carbohydrate metabolism

Reactions:
* alpha-D-Galactose => alpha-D-Galactose 1-phosphate. ATP + alpha-D-Galactose <=> ADP + alpha-D-Galactose 1-phosphate (R01092, EC 2.7.1.6). Catalysed by galactokinase: galK (PQV94_02335).
* D-Galactose <=> D-Tagatose (R13545, EC 5.3.1.4). Catalysed by L-arabinose isomerase: araA (PQV94_13440).
* D-Glucose 1-phosphate <=> UDP-glucose. UTP + D-Glucose 1-phosphate <=> Diphosphate + UDP-glucose (R00289, EC 2.7.7.9). Catalysed by UTP--glucose-1-phosphate uridylyltransferase: galU (PQV94_02885), galU (PQV94_11025).
* D-Glucose 1-phosphate <=> alpha-D-Glucose 6-phosphate (R00959, EC 5.4.2.2). Catalysed by phosphoglucomutase: pgm (PQV94_02415).

Modules complete in this genome:
* UDP-Gal biosynthesis, Gal => UDP-Gal (M00554)
